Cyanoamino acid metabolism in Salmonella paratyphi B (strain ATCC BAA-1250 / SPB7)
Subsystem of Path2Models BMID000000142156, a genome-scale metabolic model of Salmonella paratyphi B (strain ATCC BAA-1250 / SPB7). It holds 10 reactions and 16 genes.
The model assigns no subsystems; reactions are grouped by the KEGG pathway of their KEGG reaction, so a group may be only a fragment of its pathway. Arrows are two-way because the pipeline did not curate directions.

1. 5,10-Methylenetetrahydrofolate:glycine hydroxymethyltransferase, EC 2.1.2.1
   (6R)-5,10-methylenetetrahydrofolate + H2O + glycine <=> L-serine + (6S)-5,6,7,8-tetrahydrofolate  (intracellular)
   Genes: SPAB_00375 or SPAB_03805 or MetaCyc_GH9O_373_MONOMER or MetaCyc_GH9O_2587_MONOMER

2. (5-Glutamyl)-peptide:amino-acid 5-glutamyltransferase, EC 2.3.2.2
   H2O + gamma-Glutamyl-beta-cyanoalanine <=> H(+) + 3-cyano-L-alaninate + L-glutamate  (intracellular)
   Genes: SPAB_04412

3. gamma-Glutamyl-beta-aminopropiononitrile amidohydrolase, EC 2.3.2.2
   H2O + gamma-glutamyl-beta-aminopropiononitrile <=> β-aminopropionitrile + L-glutamate  (intracellular)
   Genes: SPAB_04412

4. RXN-5341.c, EC 3.2.1.21
   H2O + linamarin <=> beta-D-glucose + 2-hydroxy-2-methylpropanenitrile  (intracellular)
   Genes: SPAB_00854

5. RXN-9674.c, EC 3.2.1.21
   beta-D-glucose + (2R)-2-hydroxy-2-methylbutanenitrile <=> lotaustralin + H2O  (intracellular)
   Genes: SPAB_00854

6. RXN-9588.c, EC 3.2.1.-, 3.2.1.21
   H2O + dhurrin <=> beta-D-glucose + (S)-4-hydroxymandelonitrile  (intracellular)
   Genes: SPAB_00854

7. amygdalin beta-glucosidase, EC 3.2.1.117, 3.2.1.21
   H2O + (R)-amygdalin <=> (R)-prunasin + D-glucopyranose  (intracellular)
   Genes: SPAB_00854

8. (R)-Prunasin beta-D-glucohydrolase, EC 3.2.1.118, 3.2.1.21
   H2O + (R)-prunasin <=> mandelonitrile + D-glucopyranose  (intracellular)
   Genes: SPAB_00854

9. L-aspartate:ammonia ligase (AMP-forming), EC 6.3.1.1, 6.3.5.4
   H(+) + diphosphate(3-) + AMP + L-asparagine zwitterion <=> NH4(+) + ATP + L-aspartate(1-)  (intracellular)
   Genes: SPAB_04821 or SPAB_02049 or SPAB_02863 or SPAB_03871 or SPAB_04467 or MetaCyc_GH9O_2859_MONOMER or MetaCyc_GH9O_4811_MONOMER

10. L-Asparagine amidohydrolase, EC 3.5.1.1, 3.5.1.38, 3.5.5.4
   NH4(+) + L-aspartate(1-) <=> L-asparagine zwitterion + H2O  (intracellular)
   Genes: SPAB_02049 or SPAB_03871 or SPAB_04467 or SPAB_02863 or SPAB_04821 or MetaCyc_GH9O_2047_MONOMER or MetaCyc_GH9O_2647_MONOMER or MetaCyc_GH9O_3861_MONOMER